# Metabolic pathways - Sphingobacterium multivorum (part 2 of 7)
KEGG pathway smui01100
Organism: Sphingobacterium multivorum (Prokaryotes > Bacteria > Bacteroidota > Sphingobacterium)
Genes are placed on KEGG's reference pathway by orthology. The organism may not use every step.

[Glycolysis (Embden-Meyerhof pathway), glucose => pyruvate (module M00001, complete in this genome)]
2. alpha-D-Glucose 6-phosphate <=> D-Fructose 6-phosphate. Reaction R13199 (pgi), as in step 9 of module M00004.
3. D-Fructose 6-phosphate <=> D-Fructose 1,6-bisphosphate. ATP + D-Fructose 6-phosphate <=> ADP + D-Fructose 1,6-bisphosphate (R00756, EC 2.7.1.11). Catalysed by 6-phosphofructokinase 1: pfkA (I6J00_05735), pfkA (I6J00_15435); 6-phosphofructokinase 2: I6J00_05955.
4. D-Fructose 1,6-bisphosphate <=> Glycerone phosphate + D-Glyceraldehyde 3-phosphate (R01068, EC 4.1.2.13). Catalysed by fructose-bisphosphate aldolase, class II: fbaA (I6J00_12265); fructose-bisphosphate aldolase, class I: I6J00_22485.
5. Glycerone phosphate <=> D-Glyceraldehyde 3-phosphate. D-Glyceraldehyde 3-phosphate <=> Glycerone phosphate (R01015, EC 5.3.1.1). Catalysed by triosephosphate isomerase (TIM): I6J00_12090.
6. D-Glyceraldehyde 3-phosphate <=> 3-Phospho-D-glyceroyl phosphate. D-Glyceraldehyde 3-phosphate + Orthophosphate + NAD+ <=> 3-Phospho-D-glyceroyl phosphate + NADH + H+ (R01061, EC 1.2.1.12). Catalysed by glyceraldehyde 3-phosphate dehydrogenase (phosphorylating): I6J00_01255, gap (I6J00_04630), gap (I6J00_05745), I6J00_17360, I6J00_18950.
7. 3-Phospho-D-glyceroyl phosphate <=> 3-Phospho-D-glycerate. ATP + 3-Phospho-D-glycerate <=> ADP + 3-Phospho-D-glyceroyl phosphate (R01512, EC 2.7.2.3). Catalysed by phosphoglycerate kinase: I6J00_25155.
8. 3-Phospho-D-glycerate <=> 2-Phospho-D-glycerate. 2-Phospho-D-glycerate <=> 3-Phospho-D-glycerate (R01518, EC 5.4.2.11, 5.4.2.12). Catalysed by 2,3-bisphosphoglycerate-dependent phosphoglycerate mutase: I6J00_21745; 2,3-bisphosphoglycerate-independent phosphoglycerate mutase: I6J00_11235.
9. 2-Phospho-D-glycerate <=> Phosphoenolpyruvate. 2-Phospho-D-glycerate <=> Phosphoenolpyruvate + H2O (R00658, EC 4.2.1.11). Catalysed by enolase 1/2/3: eno (I6J00_08045).
10. Phosphoenolpyruvate <=> Pyruvate. ATP + Pyruvate <=> ADP + Phosphoenolpyruvate (R00200, EC 2.7.1.40). Catalysed by pyruvate kinase: pyk (I6J00_19340).

[Riboflavin biosynthesis, plants and bacteria, GTP => riboflavin/FMN/FAD (module M00125, complete in this genome)]
1. GTP <=> 2,5-Diamino-6-(5-phospho-D-ribosylamino)pyrimidin-4(3H)-one. GTP + 4 H2O <=> Formate + 2,5-Diamino-6-(5-phospho-D-ribosylamino)pyrimidin-4(3H)-one + 2 Orthophosphate (R00425, EC 3.5.4.25). Catalysed by 3,4-dihydroxy 2-butanone 4-phosphate synthase / GTP cyclohydrolase II: I6J00_13115.
2. 2,5-Diamino-6-(5-phospho-D-ribosylamino)pyrimidin-4(3H)-one <=> 5-Amino-6-(5'-phosphoribosylamino)uracil. 2,5-Diamino-6-(5-phospho-D-ribosylamino)pyrimidin-4(3H)-one + H2O <=> 5-Amino-6-(5'-phosphoribosylamino)uracil + Ammonia (R03459, EC 3.5.4.26). Catalysed by diaminohydroxyphosphoribosylaminopyrimidine deaminase / 5-amino-6-(5-phosphoribosylamino)uracil reductase: ribD (I6J00_07790).
3. 5-Amino-6-(5'-phosphoribosylamino)uracil <=> 5-Amino-6-(5'-phospho-D-ribitylamino)uracil. 5-Amino-6-(5'-phospho-D-ribitylamino)uracil + NADP+ <=> 5-Amino-6-(5'-phosphoribosylamino)uracil + NADPH + H+ (R03458, EC 1.1.1.193). Catalysed by diaminohydroxyphosphoribosylaminopyrimidine deaminase / 5-amino-6-(5-phosphoribosylamino)uracil reductase: ribD.
4. 5-Amino-6-(5'-phospho-D-ribitylamino)uracil <=> 5-Amino-6-(1-D-ribitylamino)uracil. 5-Amino-6-(5'-phospho-D-ribitylamino)uracil + H2O <=> 5-Amino-6-(1-D-ribitylamino)uracil + Orthophosphate (R07280, EC 3.1.3.104). Catalysed by FMN hydrolase / 5-amino-6-(5-phospho-D-ribitylamino)uracil phosphatase: I6J00_00230.
5. New starting compound: D-Ribulose 5-phosphate <=> L-3,4-Dihydroxybutan-2-one 4-phosphate. D-Ribulose 5-phosphate <=> L-3,4-Dihydroxybutan-2-one 4-phosphate + Formate (R07281, EC 4.1.99.12). Catalysed by 3,4-dihydroxy 2-butanone 4-phosphate synthase: ribB (I6J00_03205); 3,4-dihydroxy 2-butanone 4-phosphate synthase / GTP cyclohydrolase II: I6J00_13115.
6. 5-Amino-6-(1-D-ribitylamino)uracil + L-3,4-Dihydroxybutan-2-one 4-phosphate <=> 6,7-Dimethyl-8-(D-ribityl)lumazine. 5-Amino-6-(1-D-ribitylamino)uracil + L-3,4-Dihydroxybutan-2-one 4-phosphate <=> 6,7-Dimethyl-8-(D-ribityl)lumazine + 2 H2O + Orthophosphate (R04457, EC 2.5.1.78). Catalysed by 6,7-dimethyl-8-ribityllumazine synthase: I6J00_18565.
7. 6,7-Dimethyl-8-(D-ribityl)lumazine <=> Riboflavin. 2 6,7-Dimethyl-8-(D-ribityl)lumazine <=> Riboflavin + 5-Amino-6-(1-D-ribitylamino)uracil (R00066, EC 2.5.1.9). Catalysed by riboflavin synthase: I6J00_00605.
8. Riboflavin <=> FMN. ATP + Riboflavin <=> ADP + FMN (R00549, EC 2.7.1.26). Catalysed by riboflavin kinase / FMN adenylyltransferase: I6J00_07525.
9. FMN <=> FAD. ATP + FMN <=> Diphosphate + FAD (R00161, EC 2.7.7.2). Catalysed by riboflavin kinase / FMN adenylyltransferase: I6J00_07525.

[C5 isoprenoid biosynthesis, non-mevalonate pathway (module M00096, complete in this genome)]
1. D-Glyceraldehyde 3-phosphate + Pyruvate <=> 1-Deoxy-D-xylulose 5-phosphate. Pyruvate + D-Glyceraldehyde 3-phosphate <=> 1-Deoxy-D-xylulose 5-phosphate + CO2 (R05636, EC 2.2.1.7). Catalysed by 1-deoxy-D-xylulose-5-phosphate synthase: I6J00_04740, I6J00_16910.
2. 1-Deoxy-D-xylulose 5-phosphate <=> 2-C-Methyl-D-erythritol 4-phosphate. 2-C-Methyl-D-erythritol 4-phosphate + NADP+ <=> 1-Deoxy-D-xylulose 5-phosphate + NADPH + H+ (R05688, EC 1.1.1.267). Catalysed by 1-deoxy-D-xylulose-5-phosphate reductoisomerase: I6J00_07315.
3. 2-C-Methyl-D-erythritol 4-phosphate <=> 4-(Cytidine 5'-diphospho)-2-C-methyl-D-erythritol. 2-C-Methyl-D-erythritol 4-phosphate + CTP <=> 4-(Cytidine 5'-diphospho)-2-C-methyl-D-erythritol + Diphosphate (R05633, EC 2.7.7.60). Catalysed by 2-C-methyl-D-erythritol 4-phosphate cytidylyltransferase: I6J00_07725.
4. 4-(Cytidine 5'-diphospho)-2-C-methyl-D-erythritol <=> 2-Phospho-4-(cytidine 5'-diphospho)-2-C-methyl-D-erythritol. 4-(Cytidine 5'-diphospho)-2-C-methyl-D-erythritol + ATP <=> 2-Phospho-4-(cytidine 5'-diphospho)-2-C-methyl-D-erythritol + ADP (R05634, EC 2.7.1.148). Catalysed by 4-diphosphocytidyl-2-C-methyl-D-erythritol kinase: I6J00_02560.
5. 2-Phospho-4-(cytidine 5'-diphospho)-2-C-methyl-D-erythritol <=> 2-C-Methyl-D-erythritol 2,4-cyclodiphosphate. 2-Phospho-4-(cytidine 5'-diphospho)-2-C-methyl-D-erythritol <=> 2-C-Methyl-D-erythritol 2,4-cyclodiphosphate + CMP (R05637, EC 4.6.1.12). Catalysed by 2-C-methyl-D-erythritol 2,4-cyclodiphosphate synthase: I6J00_14075.
6. 2-C-Methyl-D-erythritol 2,4-cyclodiphosphate <=> 1-Hydroxy-2-methyl-2-butenyl 4-diphosphate. 2-C-Methyl-D-erythritol 2,4-cyclodiphosphate + 2 Reduced ferredoxin <=> 1-Hydroxy-2-methyl-2-butenyl 4-diphosphate + H2O + 2 Oxidized ferredoxin (R08689, EC 1.17.7.1). Catalysed by (E)-4-hydroxy-3-methylbut-2-enyl-diphosphate synthase: ispG (I6J00_13295). Alternatively: 1-Hydroxy-2-methyl-2-butenyl 4-diphosphate + H2O + Oxidized flavodoxin <=> 2-C-Methyl-D-erythritol 2,4-cyclodiphosphate + Reduced flavodoxin (R10859, EC 1.17.7.3). Catalysed by (E)-4-hydroxy-3-methylbut-2-enyl-diphosphate synthase: ispG.
7. 1-Hydroxy-2-methyl-2-butenyl 4-diphosphate <=> Isopentenyl diphosphate. 1-Hydroxy-2-methyl-2-butenyl 4-diphosphate + 2 Reduced ferredoxin + 2 H+ <=> Isopentenyl diphosphate + 2 Oxidized ferredoxin + H2O (R05884, EC 1.17.7.4). Catalysed by 4-hydroxy-3-methylbut-2-en-1-yl diphosphate reductase: I6J00_15270.
8. Isopentenyl diphosphate <=> Dimethylallyl diphosphate (R01123, EC 5.3.3.2). Catalysed by isopentenyl-diphosphate Delta-isomerase: idi (I6J00_17190).

[Lysine biosynthesis, DAP aminotransferase pathway, aspartate => lysine (module M00527, complete in this genome)]
1. L-Aspartate <=> 4-Phospho-L-aspartate. ATP + L-Aspartate <=> ADP + 4-Phospho-L-aspartate (R00480, EC 2.7.2.4). Catalysed by aspartate kinase: I6J00_00390, I6J00_03430; bifunctional aspartokinase / homoserine dehydrogenase 1: thrA (I6J00_13000).
2. 4-Phospho-L-aspartate <=> L-Aspartate 4-semialdehyde. L-Aspartate 4-semialdehyde + Orthophosphate + NADP+ <=> 4-Phospho-L-aspartate + NADPH + H+ (R02291, EC 1.2.1.11). Catalysed by aspartate-semialdehyde dehydrogenase: I6J00_15295.
3. L-Aspartate 4-semialdehyde <=> (2S,4S)-4-Hydroxy-2,3,4,5-tetrahydrodipicolinate. L-Aspartate 4-semialdehyde + Pyruvate <=> (2S,4S)-4-Hydroxy-2,3,4,5-tetrahydrodipicolinate + H2O (R10147, EC 4.3.3.7). Catalysed by 4-hydroxy-tetrahydrodipicolinate synthase: I6J00_11930.
4. (2S,4S)-4-Hydroxy-2,3,4,5-tetrahydrodipicolinate <=> 2,3,4,5-Tetrahydrodipicolinate. 2,3,4,5-Tetrahydrodipicolinate + NAD+ + H2O <=> (2S,4S)-4-Hydroxy-2,3,4,5-tetrahydrodipicolinate + NADH + H+ (R04198, EC 1.17.1.8). Catalysed by 4-hydroxy-tetrahydrodipicolinate reductase: I6J00_06905, dapB (I6J00_14885). Alternatively: 2,3,4,5-Tetrahydrodipicolinate + NADP+ + H2O <=> (2S,4S)-4-Hydroxy-2,3,4,5-tetrahydrodipicolinate + NADPH + H+ (R04199, EC 1.17.1.8). Catalysed by 4-hydroxy-tetrahydrodipicolinate reductase: I6J00_06905, dapB.
5. 2,3,4,5-Tetrahydrodipicolinate <=> LL-2,6-Diaminoheptanedioate. LL-2,6-Diaminoheptanedioate + 2-Oxoglutarate <=> 2,3,4,5-Tetrahydrodipicolinate + L-Glutamate + H2O (R07613, EC 2.6.1.83). Catalysed by LL-diaminopimelate aminotransferase: I6J00_08185.
6. LL-2,6-Diaminoheptanedioate <=> meso-2,6-Diaminoheptanedioate (R02735, EC 5.1.1.7). Catalysed by diaminopimelate epimerase: I6J00_14815.
7. meso-2,6-Diaminoheptanedioate <=> L-Lysine. meso-2,6-Diaminoheptanedioate <=> L-Lysine + CO2 (R00451, EC 4.1.1.20). Catalysed by diaminopimelate decarboxylase: lysA (I6J00_00395).

[Deoxyribonucleotide biosynthesis, ADP/GDP/CDP/UDP => dATP/dGTP/dCTP/dUTP (module M00053, complete in this genome)]
1. ADP <=> dADP. dADP + Thioredoxin disulfide + H2O <=> Thioredoxin + ADP (R02017, EC 1.17.4.1). Catalysed by ribonucleoside-diphosphate reductase alpha chain: nrdE (I6J00_14290); ribonucleoside-diphosphate reductase beta chain: nrdF (I6J00_14295).
2. dADP <=> dATP. ATP + dADP <=> ADP + dATP (R01137, EC 2.7.4.6). Catalysed by nucleoside-diphosphate kinase: I6J00_15275.
3. New starting compound: GDP <=> dGDP. dGDP + Thioredoxin disulfide + H2O <=> GDP + Thioredoxin (R02019, EC 1.17.4.1). Catalysed by ribonucleoside-diphosphate reductase alpha chain: nrdE; ribonucleoside-diphosphate reductase beta chain: nrdF.
4. dGDP <=> dGTP. ATP + dGDP <=> ADP + dGTP (R01857, EC 2.7.4.6). Catalysed by nucleoside-diphosphate kinase: I6J00_15275.
5. New starting compound: CDP <=> dCDP. dCDP + Thioredoxin disulfide + H2O <=> Thioredoxin + CDP (R02024, EC 1.17.4.1). Catalysed by ribonucleoside-diphosphate reductase alpha chain: nrdE; ribonucleoside-diphosphate reductase beta chain: nrdF.
6. dCDP <=> dCTP. ATP + dCDP <=> ADP + dCTP (R02326, EC 2.7.4.6). Catalysed by nucleoside-diphosphate kinase: I6J00_15275.
7. New starting compound: UDP <=> dUDP. dUDP + Thioredoxin disulfide + H2O <=> Thioredoxin + UDP (R02018, EC 1.17.4.1). Catalysed by ribonucleoside-diphosphate reductase alpha chain: nrdE; ribonucleoside-diphosphate reductase beta chain: nrdF.
8. dUDP <=> dUTP. ATP + dUDP <=> ADP + dUTP (R02331, EC 2.7.4.6). Catalysed by nucleoside-diphosphate kinase: I6J00_15275.

[Gluconeogenesis, oxaloacetate => fructose-6P (module M00003, complete in this genome)]
1. Oxaloacetate <=> Phosphoenolpyruvate. ATP + Oxaloacetate <=> ADP + Phosphoenolpyruvate + CO2 (R00341, EC 4.1.1.49). Catalysed by phosphoenolpyruvate carboxykinase (ATP): pckA (I6J00_04990).
2. Phosphoenolpyruvate <=> 2-Phospho-D-glycerate. Reaction R00658 (eno), as in step 9 of module M00001.
3. 2-Phospho-D-glycerate <=> 3-Phospho-D-glycerate. Reaction R01518 (I6J00_21745, I6J00_11235), as in step 8 of module M00001.
4. 3-Phospho-D-glycerate <=> 3-Phospho-D-glyceroyl phosphate. Reaction R01512 (I6J00_25155), as in step 7 of module M00001.
5. 3-Phospho-D-glyceroyl phosphate <=> D-Glyceraldehyde 3-phosphate. Reaction R01061 (I6J00_01255, gap, I6J00_17360, I6J00_18950), as in step 6 of module M00001.
6. D-Glyceraldehyde 3-phosphate <=> Glycerone phosphate. Reaction R01015 (I6J00_12090), as in step 5 of module M00001.
7. Glycerone phosphate + D-Glyceraldehyde 3-phosphate <=> D-Fructose 1,6-bisphosphate. Reaction R01068 (fbaA, I6J00_22485), as in step 4 of module M00001.
8. D-Fructose 1,6-bisphosphate <=> D-Fructose 6-phosphate. D-Fructose 1,6-bisphosphate + H2O <=> D-Fructose 6-phosphate + Orthophosphate (R00762, EC 3.1.3.11). Catalysed by fructose-1,6-bisphosphatase I: fbp (I6J00_00695).

[Methylcitrate cycle (module M00982, complete in this genome)]
1. Oxaloacetate + Propanoyl-CoA <=> 2-Methylcitrate. 2-Methylcitrate + CoA <=> Propanoyl-CoA + Oxaloacetate + H2O (R00931, EC 2.3.3.5). Catalysed by 2-methylcitrate synthase: prpC.
2. 2-Methylcitrate <=> 2-Methyl-trans-aconitate. Reaction R11263. No gene is listed for this step.
3. 2-Methyl-trans-aconitate <=> (Z)-But-2-ene-1,2,3-tricarboxylate. Reaction R11264. No gene is listed for this step.
* Alternative to steps 2-3: 2-Methylcitrate <=> (Z)-But-2-ene-1,2,3-tricarboxylate. 2-Methylcitrate <=> (Z)-But-2-ene-1,2,3-tricarboxylate + H2O (R04424, EC 4.2.1.79). Catalysed by 2-methylcitrate dehydratase: I6J00_06685.
4. (Z)-But-2-ene-1,2,3-tricarboxylate <=> (2S,3R)-3-Hydroxybutane-1,2,3-tricarboxylate. (2S,3R)-3-Hydroxybutane-1,2,3-tricarboxylate <=> (Z)-But-2-ene-1,2,3-tricarboxylate + H2O (R04425, EC 4.2.1.99). Catalysed by aconitate hydratase 2 / 2-methylisocitrate dehydratase: I6J00_05010; aconitate hydratase A / 2-methylisocitrate dehydratase: acnA, I6J00_05005.
5. (2S,3R)-3-Hydroxybutane-1,2,3-tricarboxylate <=> Succinate. (2S,3R)-3-Hydroxybutane-1,2,3-tricarboxylate <=> Pyruvate + Succinate (R00409, EC 4.1.3.30). Catalysed by methylisocitrate lyase: prpB (I6J00_06695).
6. Succinate <=> Fumarate. Reaction R02164 (I6J00_03755, I6J00_19715, I6J00_03750, I6J00_19710, I6J00_03760, I6J00_19720), as in step 8 of module M00009.
7. Fumarate <=> (S)-Malate. Reaction R01082 (fumC), as in step 9 of module M00009.
8. (S)-Malate <=> Oxaloacetate. Reaction R00342 (I6J00_12675), as in step 10 of module M00009. Alternatively: Reaction R00361 (I6J00_00315), as in step 10 of module M00009.

[Tryptophan biosynthesis, chorismate => tryptophan (module M00023, complete in this genome)]
1. Chorismate <=> Anthranilate. Chorismate + Ammonia <=> Anthranilate + Pyruvate + H2O (R00985, EC 4.1.3.27). Catalysed by anthranilate synthase component I: I6J00_19190; anthranilate synthase component II: I6J00_19180. Alternatively: Chorismate + L-Glutamine <=> Anthranilate + Pyruvate + L-Glutamate (R00986, EC 4.1.3.27). Catalysed by anthranilate synthase component I: I6J00_19190; anthranilate synthase component II: I6J00_19180.
2. Anthranilate <=> N-(5-Phospho-D-ribosyl)anthranilate. N-(5-Phospho-D-ribosyl)anthranilate + Diphosphate <=> Anthranilate + 5-Phospho-alpha-D-ribose 1-diphosphate (R01073, EC 2.4.2.18). Catalysed by anthranilate phosphoribosyltransferase: trpD (I6J00_20970).
3. N-(5-Phospho-D-ribosyl)anthranilate <=> 1-(2-Carboxyphenylamino)-1-deoxy-D-ribulose 5-phosphate (R03509, EC 5.3.1.24). Catalysed by phosphoribosylanthranilate isomerase: I6J00_20965.
4. 1-(2-Carboxyphenylamino)-1-deoxy-D-ribulose 5-phosphate <=> Indoleglycerol phosphate. 1-(2-Carboxyphenylamino)-1-deoxy-D-ribulose 5-phosphate <=> Indoleglycerol phosphate + CO2 + H2O (R03508, EC 4.1.1.48). Catalysed by indole-3-glycerol phosphate synthase: trpC (I6J00_19175).
5. Indoleglycerol phosphate <=> L-Tryptophan. L-Serine + Indoleglycerol phosphate <=> L-Tryptophan + D-Glyceraldehyde 3-phosphate + H2O (R02722, EC 4.2.1.20). Catalysed by tryptophan synthase alpha chain: I6J00_20955; tryptophan synthase beta chain: trpB (I6J00_05685), trpB (I6J00_20960).

[NAD biosynthesis, aspartate => quinolinate => NAD (module M00115, complete in this genome)]
1. L-Aspartate <=> Iminoaspartate. L-Aspartate + Oxygen <=> Iminoaspartate + Hydrogen peroxide (R00481, EC 1.4.3.16). Catalysed by L-aspartate oxidase: nadB (I6J00_16890).
2. Iminoaspartate <=> Quinolinate. Quinolinate + 2 H2O + Orthophosphate <=> Iminoaspartate + Glycerone phosphate (R04292, EC 2.5.1.72). Catalysed by quinolinate synthase: nadA (I6J00_16895).
3. Quinolinate <=> Nicotinate D-ribonucleotide. Nicotinate D-ribonucleotide + Diphosphate + CO2 <=> Quinolinate + 5-Phospho-alpha-D-ribose 1-diphosphate (R03348, EC 2.4.2.19). Catalysed by nicotinate-nucleotide pyrophosphorylase (carboxylating): nadC (I6J00_11225).
4. Nicotinate D-ribonucleotide <=> Deamino-NAD+. ATP + Nicotinate D-ribonucleotide <=> Diphosphate + Deamino-NAD+ (R03005, EC 2.7.7.18). Catalysed by nicotinate-nucleotide adenylyltransferase: I6J00_16985.
5. Deamino-NAD+ <=> NAD+. ATP + Deamino-NAD+ + Ammonia <=> AMP + Diphosphate + NAD+ (R00189, EC 6.3.1.5). Catalysed by NAD+ synthase: nadE (I6J00_00135). Alternatively: ATP + Deamino-NAD+ + L-Glutamine + H2O <=> AMP + Diphosphate + NAD+ + L-Glutamate (R00257, EC 6.3.5.1). Catalysed by NAD+ synthase (glutamine-hydrolysing): I6J00_14120.

[Threonine biosynthesis, aspartate => homoserine => threonine (module M00018, complete in this genome)]
1. L-Aspartate <=> 4-Phospho-L-aspartate. Reaction R00480 (I6J00_00390, I6J00_03430, thrA), as in step 1 of module M00527.
2. 4-Phospho-L-aspartate <=> L-Aspartate 4-semialdehyde. Reaction R02291 (I6J00_15295), as in step 2 of module M00527.
3. L-Aspartate 4-semialdehyde <=> L-Homoserine. L-Homoserine + NAD+ <=> L-Aspartate 4-semialdehyde + NADH + H+ (R01773, EC 1.1.1.3). Catalysed by homoserine dehydrogenase: I6J00_06775; bifunctional aspartokinase / homoserine dehydrogenase 1: thrA. Alternatively: L-Homoserine + NADP+ <=> L-Aspartate 4-semialdehyde + NADPH + H+ (R01775, EC 1.1.1.3). Catalysed by homoserine dehydrogenase: I6J00_06775; bifunctional aspartokinase / homoserine dehydrogenase 1: thrA.
4. L-Homoserine <=> O-Phospho-L-homoserine. ATP + L-Homoserine <=> ADP + O-Phospho-L-homoserine (R01771, EC 2.7.1.39). Catalysed by homoserine kinase: I6J00_12995.
5. O-Phospho-L-homoserine <=> L-Threonine. O-Phospho-L-homoserine + H2O <=> L-Threonine + Orthophosphate (R01466, EC 4.2.3.1). Catalysed by threonine synthase: thrC (I6J00_12990).

[Lycopene biosynthesis, geranylgeranyl-PP => lycopene (module M00097, complete in this genome)]
1. Geranylgeranyl diphosphate <=> Prephytoene diphosphate. 2 Geranylgeranyl diphosphate <=> Diphosphate + Prephytoene diphosphate (R02065, EC 2.5.1.32). Catalysed by 15-cis-phytoene synthase: I6J00_10320.
2. Prephytoene diphosphate <=> 15-cis-Phytoene. Prephytoene diphosphate <=> Diphosphate + 15-cis-Phytoene (R04218, EC 2.5.1.32). Catalysed by 15-cis-phytoene synthase: I6J00_10320.
3. 15-cis-Phytoene <=> 15,9'-dicis-Phytofluene. Reaction R09653. No gene is listed for this step.
4. 15,9'-dicis-Phytofluene <=> 9,15,9'-tricis-zeta-Carotene. Reaction R09654. No gene is listed for this step.
5. 9,15,9'-tricis-zeta-Carotene <=> 9,9'-dicis-zeta-Carotene. Reaction R09655. No gene is listed for this step.
6. 9,9'-dicis-zeta-Carotene <=> 7,9,9'-tricis-Neurosporene. Reaction R09656. No gene is listed for this step.
7. 7,9,9'-tricis-Neurosporene <=> 7,9,7',9'-tetracis-Lycopene. Reaction R09658. No gene is listed for this step.
8. 7,9,7',9'-tetracis-Lycopene <=> Lycopene. Reaction R07512. No gene is listed for this step.
9. From the product of step 2: 15-cis-Phytoene <=> all-trans-Phytofluene. 15-cis-Phytoene + Acceptor <=> all-trans-Phytofluene + Reduced acceptor (R09692, EC 1.3.99.28, 1.3.99.29, 1.3.99.31). Catalysed by phytoene desaturase: crtI (I6J00_10325).
10. all-trans-Phytofluene <=> all-trans-zeta-Carotene. all-trans-Phytofluene + Acceptor <=> all-trans-zeta-Carotene + Reduced acceptor (R04787, EC 1.3.99.28, 1.3.99.29, 1.3.99.31). Catalysed by phytoene desaturase: crtI.
11. all-trans-zeta-Carotene <=> all-trans-Neurosporene. all-trans-zeta-Carotene + Reduced acceptor + Oxygen <=> all-trans-Neurosporene + 2 H2O + Acceptor (R04798, EC 1.3.99.26, 1.3.99.28, 1.3.99.31). Catalysed by phytoene desaturase: crtI.
12. all-trans-Neurosporene <=> Lycopene. all-trans-Neurosporene + Reduced acceptor + Oxygen <=> Lycopene + Acceptor + 2 H2O (R04800, EC 1.3.99.26, 1.3.99.31). Catalysed by phytoene desaturase: crtI.

[Menaquinone biosynthesis, futalosine pathway (module M00930, complete in this genome)]
1. Chorismate <=> 3-[(1-Carboxyvinyl)oxy]benzoate. Chorismate <=> 3-[(1-Carboxyvinyl)oxy]benzoate + H2O (R10666, EC 4.2.1.151). Catalysed by chorismate dehydratase: I6J00_08165.
2. 3-[(1-Carboxyvinyl)oxy]benzoate <=> 6-Amino-6-deoxyfutalosine. S-Adenosyl-L-methionine + 3-[(1-Carboxyvinyl)oxy]benzoate + H2O <=> 6-Amino-6-deoxyfutalosine + L-Methionine + HCO3- (R10667, EC 2.5.1.120). Catalysed by aminodeoxyfutalosine synthase: mqnE (I6J00_08175).
3. 6-Amino-6-deoxyfutalosine <=> Futalosine. 6-Amino-6-deoxyfutalosine + H2O <=> Futalosine + Ammonia (R10695, EC 3.5.4.40). Catalysed by aminodeoxyfutalosine deaminase: I6J00_19155.
4. Futalosine <=> Dehypoxanthine futalosine. Futalosine + H2O <=> Dehypoxanthine futalosine + Hypoxanthine (R08587, EC 3.2.2.26). Catalysed by futalosine hydrolase: mqnB (I6J00_16790).
5. Dehypoxanthine futalosine <=> Cyclic dehypoxanthine futalosine. Dehypoxanthine futalosine + S-Adenosyl-L-methionine <=> Cyclic dehypoxanthine futalosine + 5'-Deoxyadenosine + L-Methionine (R08588, EC 1.21.98.1). Catalysed by cyclic dehypoxanthinyl futalosine synthase: mqnC (I6J00_12170).
6. Cyclic dehypoxanthine futalosine <=> 1,4-Dihydroxy-6-naphthoate. Cyclic dehypoxanthine futalosine <=> 1,4-Dihydroxy-6-naphthoate + Glycerone (R08589, EC 4.1.99.29). Catalysed by 5,8-dihydroxy-2-naphthoate synthase: I6J00_17025.

[Guanine ribonucleotide biosynthesis, IMP => GDP,GTP (module M00050, complete in this genome)]
1. IMP <=> Xanthosine 5'-phosphate. IMP + NAD+ + H2O <=> Xanthosine 5'-phosphate + NADH + H+ (R01130, EC 1.1.1.205). Catalysed by IMP dehydrogenase: guaB (I6J00_11730).
2. Xanthosine 5'-phosphate <=> GMP. ATP + Xanthosine 5'-phosphate + Ammonia <=> AMP + Diphosphate + GMP (R01230, EC 6.3.5.2). Catalysed by GMP synthase (glutamine-hydrolysing): guaA (I6J00_05540), I6J00_10880. Alternatively: ATP + Xanthosine 5'-phosphate + L-Glutamine + H2O <=> AMP + Diphosphate + GMP + L-Glutamate (R01231, EC 6.3.5.2). Catalysed by GMP synthase (glutamine-hydrolysing): guaA, I6J00_10880.
3. GMP <=> GDP. ATP + GMP <=> ADP + GDP (R00332, EC 2.7.4.8). Catalysed by guanylate kinase: gmk (I6J00_16980).
4. GDP <=> GTP. ATP + GDP <=> ADP + GTP (R00330, EC 2.7.4.6). Catalysed by nucleoside-diphosphate kinase: I6J00_15275.

[Pyrimidine ribonucleotide biosynthesis, UMP => UDP/UTP,CDP/CTP (module M00052, complete in this genome)]
1. UMP <=> UDP. ATP + UMP <=> ADP + UDP (R00158, EC 2.7.4.22). Catalysed by uridylate kinase: I6J00_21165.
2. UDP <=> UTP. ATP + UDP <=> ADP + UTP (R00156, EC 2.7.4.6). Catalysed by nucleoside-diphosphate kinase: I6J00_15275.
3. UTP <=> CTP. ATP + UTP + Ammonia <=> ADP + Orthophosphate + CTP (R00571, EC 6.3.4.2). Catalysed by CTP synthase: I6J00_12890. Alternatively: ATP + UTP + L-Glutamine + H2O <=> ADP + Orthophosphate + CTP + L-Glutamate (R00573, EC 6.3.4.2). Catalysed by CTP synthase: I6J00_12890.
4. CTP <=> CDP. ATP + CDP <=> ADP + CTP (R00570, EC 2.7.4.6). Catalysed by nucleoside-diphosphate kinase: I6J00_15275.

[Coenzyme A biosynthesis, pantothenate => CoA (module M00120, complete in this genome)]
1. Pantothenate <=> D-4'-Phosphopantothenate. ATP + Pantothenate <=> ADP + D-4'-Phosphopantothenate (R03018, EC 2.7.1.33). Catalysed by type I pantothenate kinase: I6J00_04485.
2. D-4'-Phosphopantothenate <=> (R)-4'-Phosphopantothenoyl-L-cysteine. CTP + D-4'-Phosphopantothenate + L-Cysteine <=> CMP + Diphosphate + (R)-4'-Phosphopantothenoyl-L-cysteine (R04231, EC 6.3.2.5). Catalysed by phosphopantothenoylcysteine decarboxylase / phosphopantothenate---cysteine ligase: coaBC (I6J00_16015).
3. (R)-4'-Phosphopantothenoyl-L-cysteine <=> Pantetheine 4'-phosphate. (R)-4'-Phosphopantothenoyl-L-cysteine <=> Pantetheine 4'-phosphate + CO2 (R03269, EC 4.1.1.36). Catalysed by phosphopantothenoylcysteine decarboxylase / phosphopantothenate---cysteine ligase: coaBC.
4. Pantetheine 4'-phosphate <=> Dephospho-CoA. ATP + Pantetheine 4'-phosphate <=> Diphosphate + Dephospho-CoA (R03035, EC 2.7.7.3). Catalysed by pantetheine-phosphate adenylyltransferase: coaD (I6J00_03380).
5. Dephospho-CoA <=> CoA. ATP + Dephospho-CoA <=> ADP + CoA (R00130, EC 2.7.1.24). Catalysed by dephospho-CoA kinase: I6J00_07345.

[Biotin biosynthesis, pimeloyl-ACP/CoA => biotin (module M00123, complete in this genome)]
1. Pimeloyl-[acyl-carrier protein] <=> 8-Amino-7-oxononanoate. Pimeloyl-[acyl-carrier protein] + L-Alanine <=> 8-Amino-7-oxononanoate + Acyl-carrier protein + CO2 (R10124, EC 2.3.1.47). Catalysed by 8-amino-7-oxononanoate synthase: I6J00_12455, I6J00_13410, I6J00_16140.
2. New starting compound: Pimeloyl-CoA <=> 8-Amino-7-oxononanoate. Pimeloyl-CoA + L-Alanine <=> 8-Amino-7-oxononanoate + CoA + CO2 (R03210, EC 2.3.1.47). Catalysed by 8-amino-7-oxononanoate synthase: I6J00_12455, I6J00_13410, I6J00_16140.
3. 8-Amino-7-oxononanoate <=> 7,8-Diaminononanoate. S-Adenosyl-L-methionine + 8-Amino-7-oxononanoate <=> S-Adenosyl-4-methylthio-2-oxobutanoate + 7,8-Diaminononanoate (R03231, EC 2.6.1.62). Catalysed by adenosylmethionine---8-amino-7-oxononanoate aminotransferase: bioA (I6J00_12450).
4. 7,8-Diaminononanoate <=> Dethiobiotin. ATP + 7,8-Diaminononanoate + CO2 <=> ADP + Orthophosphate + Dethiobiotin (R03182, EC 6.3.3.3). Catalysed by dethiobiotin synthetase: bioD (I6J00_12470).
5. Dethiobiotin <=> Biotin. Dethiobiotin + Sulfur donor + 2 S-Adenosyl-L-methionine + 2 e- + 2 H+ <=> Biotin + 2 L-Methionine + 2 5'-Deoxyadenosine (R01078, EC 2.8.1.6). Catalysed by biotin synthase: bioB (I6J00_12445).

[Galacturonate degradation, bacteria, galacturonate => pyruvate + glyceraldehyde-3P (module M00631, complete in this genome)]
1. D-Galacturonate <=> D-Tagaturonate (R01983, EC 5.3.1.12). Catalysed by glucuronate isomerase: uxaC (I6J00_15535).
2. D-Tagaturonate <=> D-Altronate. D-Altronate + NAD+ <=> D-Tagaturonate + NADH + H+ (R02555, EC 1.1.1.58). Catalysed by tagaturonate reductase: I6J00_09550.
3. D-Altronate <=> 2-Dehydro-3-deoxy-D-gluconate. D-Altronate <=> 2-Dehydro-3-deoxy-D-gluconate + H2O (R01540, EC 4.2.1.7). Catalysed by altronate hydrolase: I6J00_11430.
4. 2-Dehydro-3-deoxy-D-gluconate <=> 2-Dehydro-3-deoxy-6-phospho-D-gluconate. ATP + 2-Dehydro-3-deoxy-D-gluconate <=> ADP + 2-Dehydro-3-deoxy-6-phospho-D-gluconate (R01541, EC 2.7.1.45). Catalysed by 2-dehydro-3-deoxygluconokinase: I6J00_15540.
5. 2-Dehydro-3-deoxy-6-phospho-D-gluconate <=> Pyruvate + D-Glyceraldehyde 3-phosphate. 2-Dehydro-3-deoxy-6-phospho-D-gluconate <=> D-Glyceraldehyde 3-phosphate + Pyruvate (R05605, EC 4.1.2.14). Catalysed by 2-dehydro-3-deoxyphosphogluconate aldolase / (4S)-4-hydroxy-2-oxoglutarate aldolase: I6J00_15545.

[Adenine ribonucleotide biosynthesis, IMP => ADP,ATP (module M00049, complete in this genome)]
1. IMP <=> N6-(1,2-Dicarboxyethyl)-AMP. GTP + IMP + L-Aspartate <=> GDP + Orthophosphate + N6-(1,2-Dicarboxyethyl)-AMP (R01135, EC 6.3.4.4). Catalysed by adenylosuccinate synthase: I6J00_03555, I6J00_22625.
2. N6-(1,2-Dicarboxyethyl)-AMP <=> AMP. N6-(1,2-Dicarboxyethyl)-AMP <=> Fumarate + AMP (R01083, EC 4.3.2.2). Catalysed by adenylosuccinate lyase: purB.
3. AMP <=> ADP. ATP + AMP <=> 2 ADP (R00127, EC 2.7.4.3). Catalysed by adenylate kinase: I6J00_08070.
4. ADP <=> ATP. ATP + NDP <=> ADP + Nucleoside triphosphate (R00331, EC 2.7.4.6). Catalysed by nucleoside-diphosphate kinase: I6J00_15275.

[CMP-KDO biosynthesis, ribulose-5P => CMP-KDO (module M00063, complete in this genome)]
1. D-Ribulose 5-phosphate <=> D-Arabinose 5-phosphate. D-Arabinose 5-phosphate <=> D-Ribulose 5-phosphate (R01530, EC 5.3.1.13). Catalysed by arabinose-5-phosphate isomerase: I6J00_04930.
2. D-Arabinose 5-phosphate <=> 3-Deoxy-D-manno-octulosonate 8-phosphate. 3-Deoxy-D-manno-octulosonate 8-phosphate + Orthophosphate <=> Phosphoenolpyruvate + D-Arabinose 5-phosphate + H2O (R03254, EC 2.5.1.55). Catalysed by 2-dehydro-3-deoxyphosphooctonate aldolase (KDO 8-P synthase): kdsA (I6J00_04920).
3. 3-Deoxy-D-manno-octulosonate 8-phosphate <=> 3-Deoxy-D-manno-octulosonate. 3-Deoxy-D-manno-octulosonate 8-phosphate + H2O <=> 3-Deoxy-D-manno-octulosonate + Orthophosphate (R03350, EC 3.1.3.45). Catalysed by 3-deoxy-D-manno-octulosonate 8-phosphate phosphatase (KDO 8-P phosphatase): I6J00_20930.
4. 3-Deoxy-D-manno-octulosonate <=> CMP-3-deoxy-D-manno-octulosonate. CTP + 3-Deoxy-D-manno-octulosonate <=> Diphosphate + CMP-3-deoxy-D-manno-octulosonate (R03351, EC 2.7.7.38). Catalysed by 3-deoxy-manno-octulosonate cytidylyltransferase (CMP-KDO synthetase): kdsB (I6J00_00865).

[Histidine degradation, histidine => N-formiminoglutamate => glutamate (module M00045, complete in this genome)]
1. L-Histidine <=> Urocanate. L-Histidine <=> Urocanate + Ammonia (R01168, EC 4.3.1.3). Catalysed by histidine ammonia-lyase: hutH (I6J00_04045).
2. Urocanate <=> 4-Imidazolone-5-propanoate. 4-Imidazolone-5-propanoate <=> Urocanate + H2O (R02914, EC 4.2.1.49). Catalysed by urocanate hydratase: I6J00_04035.
3. 4-Imidazolone-5-propanoate <=> N-Formimino-L-glutamate. 4-Imidazolone-5-propanoate + H2O <=> N-Formimino-L-glutamate (R02288, EC 3.5.2.7). Catalysed by imidazolonepropionase: hutI (I6J00_04040).
4. N-Formimino-L-glutamate <=> N-Formyl-L-glutamate. Reaction R02286. No gene is listed for this step.
5. N-Formyl-L-glutamate <=> L-Glutamate. Reaction R00525. No gene is listed for this step.
* Alternative to steps 4-5: N-Formimino-L-glutamate <=> L-Glutamate. N-Formimino-L-glutamate + H2O <=> L-Glutamate + Formamide (R02285, EC 3.5.3.8). Catalysed by formiminoglutamase: hutG (I6J00_04030), I6J00_15220.

[Glycine cleavage system (module M00621, complete in this genome)]
1. Glycine + Lipoylprotein <=> [Protein]-S8-aminomethyldihydrolipoyllysine + CO2 (R03425, EC 1.4.4.2). Catalysed by glycine cleavage system P protein (glycine dehydrogenase): gcvP (I6J00_17175).
2. [Protein]-S8-aminomethyldihydrolipoyllysine + Tetrahydrofolate <=> Dihydrolipoylprotein + 5,10-Methylenetetrahydrofolate + Ammonia (R04125, EC 2.1.2.10). Catalysed by glycine cleavage system T protein (aminomethyltransferase): gcvT (I6J00_17075).
3. Dihydrolipoylprotein <=> Lipoylprotein. Dihydrolipoylprotein + NAD+ <=> Lipoylprotein + NADH + H+ (R03815, EC 1.8.1.4). Catalysed by dihydrolipoyl dehydrogenase: lpdA.
4. From the substrate of step 2: Glycine + Tetrahydrofolate <=> Ammonia + 5,10-Methylenetetrahydrofolate. Glycine + Tetrahydrofolate + NAD+ <=> 5,10-Methylenetetrahydrofolate + Ammonia + CO2 + NADH + H+ (R01221, EC 1.4.1.27). Catalysed by glycine cleavage system P protein (glycine dehydrogenase): gcvP; dihydrolipoyl dehydrogenase: lpdA; glycine cleavage system T protein (aminomethyltransferase): gcvT; glycine cleavage system H protein: gcvH (I6J00_16805).

[Galactose degradation, Leloir pathway, galactose => alpha-D-glucose-1P (module M00632, complete in this genome)]
1. D-Galactose <=> alpha-D-Galactose (R10619, EC 5.1.3.3). Catalysed by aldose 1-epimerase: I6J00_08845, I6J00_14165, I6J00_19925.
2. alpha-D-Galactose <=> alpha-D-Galactose 1-phosphate. ATP + alpha-D-Galactose <=> ADP + alpha-D-Galactose 1-phosphate (R01092, EC 2.7.1.6). Catalysed by galactokinase: galK (I6J00_15250).
3. alpha-D-Galactose 1-phosphate + UDP-glucose <=> UDP-alpha-D-galactose + D-Glucose 1-phosphate. UDP-glucose + alpha-D-Galactose 1-phosphate <=> D-Glucose 1-phosphate + UDP-alpha-D-galactose (R00955, EC 2.7.7.12). Catalysed by UDPglucose--hexose-1-phosphate uridylyltransferase: I6J00_15255.
4. UDP-alpha-D-galactose <=> UDP-glucose. UDP-glucose <=> UDP-alpha-D-galactose (R00291, EC 5.1.3.2). Catalysed by UDP-glucose 4-epimerase: galE (I6J00_18935).

[Leucine biosynthesis, 2-oxoisovalerate => 2-oxoisocaproate (module M00432, complete in this genome)]
1. 3-Methyl-2-oxobutanoic acid + Acetyl-CoA <=> alpha-Isopropylmalate. alpha-Isopropylmalate + CoA <=> Acetyl-CoA + 3-Methyl-2-oxobutanoic acid + H2O (R01213, EC 2.3.3.13). Catalysed by 2-isopropylmalate synthase: I6J00_14260.
